fatty acid alpha-oxidation III in an organism or community that the file does not name
Subsystem of Generated from BioCyc Pathway/Genome Database (eriwitt/SBMLComp), a genome-scale metabolic model of an organism or community that the file does not name. It holds 3 reactions and 4 genes.
The model file names no subsystems; reactions are grouped by the subsystem or pathway that their identifiers have in BiGG, VMH, KEGG or MetaCyc, so a group may be only a fragment of its pathway.

- a (2R)-2-hydroxy even numbered straight chain 2,3,4-saturated fatty acid + ATP + CoA -> a (R)-2-hydroxy even numbered straight chain 2,3,4-saturated fatty acyl CoA + AMP + diphosphate in the CCO-CYTOSOL. straight chain (R)-2-hydroxy fatty acyl-CoA ligase (EC 6.2.1.-), encoded by (SFUM_RS10175) or (SFUM_RS01520) or (SFUM_RS00580).
- an odd numbered straight chain 2,3,4-saturated fatty aldehyde + NAD+ + H2O -> an odd numbered straight chain 2,3,4-saturated fatty acid + NADH + 2 H+ in the CCO-CYTOSOL. RXN66-476 (EC 1.2.1.3), encoded by SFUM_RS06815.
- an odd numbered straight chain 2,3,4-saturated fatty acid + ATP + CoA -> an odd numbered straight chain 2,3,4-saturated fatty acyl CoA + AMP + diphosphate in the CCO-CYTOSOL. straight chain fatty acyl-CoA ligase (EC 6.2.1.3), encoded by (SFUM_RS10175) or (SFUM_RS01520) or (SFUM_RS00580).